# Purine metabolism - Rhodococcus sp. M8-33
KEGG pathway rhoq00230
Organism: Rhodococcus sp. M8-33 (Prokaryotes > Bacteria > Actinomycetota > Rhodococcus)
Derived from the reference map by orthology, which does not show that the pathway is active here.
Only part of this genome's gene assignments is listed here.
Class: Metabolism > Nucleotide metabolism

## De novo purine biosynthesis, PRPP + glutamine => IMP (module M00048, complete in this genome)
1. 5-Phospho-alpha-D-ribose 1-diphosphate + L-Glutamine => 5-Phosphoribosylamine. 5-Phosphoribosylamine + Diphosphate + L-Glutamate <=> L-Glutamine + 5-Phospho-alpha-D-ribose 1-diphosphate + H2O (R01072, EC 2.4.2.14). Catalysed by amidophosphoribosyltransferase: purF (QWW98_22685).
2. 5-Phosphoribosylamine => 5'-Phosphoribosylglycinamide. ATP + 5-Phosphoribosylamine + Glycine <=> ADP + Orthophosphate + 5'-Phosphoribosylglycinamide (R04144, EC 6.3.4.13). Catalysed by phosphoribosylamine---glycine ligase: purD (QWW98_22050).
3. 5'-Phosphoribosylglycinamide => 5'-Phosphoribosyl-N-formylglycinamide. 10-Formyltetrahydrofolate + 5'-Phosphoribosylglycinamide <=> Tetrahydrofolate + 5'-Phosphoribosyl-N-formylglycinamide (R04325, EC 2.1.2.2). Catalysed by phosphoribosylglycinamide formyltransferase 1: purN (QWW98_24395).
4. 5'-Phosphoribosyl-N-formylglycinamide => 2-(Formamido)-N1-(5'-phosphoribosyl)acetamidine. ATP + 5'-Phosphoribosyl-N-formylglycinamide + L-Glutamine + H2O <=> ADP + Orthophosphate + 2-(Formamido)-N1-(5'-phosphoribosyl)acetamidine + L-Glutamate (R04463, EC 6.3.5.3). Catalysed by phosphoribosylformylglycinamidine synthase subunit PurS: purS (QWW98_22605); phosphoribosylformylglycinamidine synthase subunit PurQ / glutaminase: purQ (QWW98_22610); phosphoribosylformylglycinamidine synthase subunit PurL: purL (QWW98_22665).
5. 2-(Formamido)-N1-(5'-phosphoribosyl)acetamidine => Aminoimidazole ribotide. ATP + 2-(Formamido)-N1-(5'-phosphoribosyl)acetamidine <=> ADP + Orthophosphate + Aminoimidazole ribotide (R04208, EC 6.3.3.1). Catalysed by phosphoribosylformylglycinamidine cyclo-ligase: purM (QWW98_22690).
6. Aminoimidazole ribotide => 5-Carboxyamino-1-(5-phospho-D-ribosyl)imidazole. Reaction R07404.
7. 5-Carboxyamino-1-(5-phospho-D-ribosyl)imidazole <=> 1-(5-Phospho-D-ribosyl)-5-amino-4-imidazolecarboxylate (R07405, EC 5.4.99.18). Catalysed by 5-(carboxyamino)imidazole ribonucleotide mutase: purE (QWW98_07065).
8. 1-(5-Phospho-D-ribosyl)-5-amino-4-imidazolecarboxylate <=> 1-(5'-Phosphoribosyl)-5-amino-4-(N-succinocarboxamide)-imidazole. Reaction R04591.
9. 1-(5'-Phosphoribosyl)-5-amino-4-(N-succinocarboxamide)-imidazole <=> 1-(5'-Phosphoribosyl)-5-amino-4-imidazolecarboxamide. 1-(5'-Phosphoribosyl)-5-amino-4-(N-succinocarboxamide)-imidazole <=> Fumarate + 1-(5'-Phosphoribosyl)-5-amino-4-imidazolecarboxamide (R04559, EC 4.3.2.2). Catalysed by adenylosuccinate lyase: purB (QWW98_22065).
10. 1-(5'-Phosphoribosyl)-5-amino-4-imidazolecarboxamide => 1-(5'-Phosphoribosyl)-5-formamido-4-imidazolecarboxamide. 10-Formyltetrahydrofolate + 1-(5'-Phosphoribosyl)-5-amino-4-imidazolecarboxamide <=> Tetrahydrofolate + 1-(5'-Phosphoribosyl)-5-formamido-4-imidazolecarboxamide (R04560, EC 2.1.2.3). Catalysed by phosphoribosylaminoimidazolecarboxamide formyltransferase / IMP cyclohydrolase: purH (QWW98_24400).
11. 1-(5'-Phosphoribosyl)-5-formamido-4-imidazolecarboxamide <=> IMP. IMP + H2O <=> 1-(5'-Phosphoribosyl)-5-formamido-4-imidazolecarboxamide (R01127, EC 3.5.4.10). Catalysed by phosphoribosylaminoimidazolecarboxamide formyltransferase / IMP cyclohydrolase: purH.

## Purine degradation, xanthine => urea (module M00546, complete in this genome)
1. Xanthine => Urate. Xanthine + NAD+ + H2O <=> Urate + NADH + H+ (R02103, EC 1.17.1.4). Catalysed by xanthine dehydrogenase YagR molybdenum-binding subunit: QWW98_06355.
2. Urate => 5-Hydroxyisourate. Urate + Oxygen + H2O <=> 5-Hydroxyisourate + Hydrogen peroxide (R02106, EC 1.7.3.3). Catalysed by urate oxidase: pucL (QWW98_16000).
3. 5-Hydroxyisourate => 5-Hydroxy-2-oxo-4-ureido-2,5-dihydro-1H-imidazole-5-carboxylate. 5-Hydroxyisourate + H2O <=> 5-Hydroxy-2-oxo-4-ureido-2,5-dihydro-1H-imidazole-5-carboxylate (R06601, EC 3.5.2.17). Catalysed by 5-hydroxyisourate hydrolase: uraH (QWW98_16005).
4. 5-Hydroxy-2-oxo-4-ureido-2,5-dihydro-1H-imidazole-5-carboxylate => (S)-Allantoin. Reaction R06604.
5. (S)-Allantoin <=> Allantoate. (S)-Allantoin + H2O <=> Allantoate (R02425, EC 3.5.2.5). Catalysed by allantoinase: allB (QWW98_15900).
6. Allantoate <=> Urea. Allantoate + H2O <=> (S)-Ureidoglycolate + Urea (R02422, EC 3.5.3.4). Catalysed by allantoicase: alc (QWW98_15905).

## Adenine ribonucleotide biosynthesis, IMP => ADP,ATP (module M00049, complete in this genome)
1. IMP => N6-(1,2-Dicarboxyethyl)-AMP. Reaction R01135.
2. N6-(1,2-Dicarboxyethyl)-AMP => AMP. N6-(1,2-Dicarboxyethyl)-AMP <=> Fumarate + AMP (R01083, EC 4.3.2.2). Catalysed by adenylosuccinate lyase: purB.
3. AMP <=> ADP. ATP + AMP <=> 2 ADP (R00127, EC 2.7.4.3). Catalysed by adenylate kinase: QWW98_07905.
4. ADP <=> ATP. ATP + NDP <=> ADP + Nucleoside triphosphate (R00331, EC 2.7.4.6). Catalysed by nucleoside-diphosphate kinase: ndk (QWW98_00800).

## Guanine ribonucleotide biosynthesis, IMP => GDP,GTP (module M00050, partly present)
1. IMP => Xanthosine 5'-phosphate. Reaction R01130.
2. Xanthosine 5'-phosphate => GMP. ATP + Xanthosine 5'-phosphate + Ammonia <=> AMP + Diphosphate + GMP (R01230, EC 6.3.5.2). Catalysed by GMP synthase (glutamine-hydrolysing): guaA (QWW98_07655). Alternatively: ATP + Xanthosine 5'-phosphate + L-Glutamine + H2O <=> AMP + Diphosphate + GMP + L-Glutamate (R01231, EC 6.3.5.2). Catalysed by GMP synthase (glutamine-hydrolysing): guaA.
3. GMP <=> GDP. ATP + GMP <=> ADP + GDP (R00332, EC 2.7.4.8). Catalysed by guanylate kinase: gmk (QWW98_02800).
4. GDP <=> GTP. ATP + GDP <=> ADP + GTP (R00330, EC 2.7.4.6). Catalysed by nucleoside-diphosphate kinase: ndk.

## Further reactions
Adenosine => Inosine. Adenosine + H2O <=> Inosine + Ammonia (R01560, EC 3.5.4.4). Catalysed by purine-nucleoside/S-methyl-5'-thioadenosine phosphorylase / adenosine deaminase: pgeF (QWW98_05050).
Inosine <=> Hypoxanthine. Inosine + Orthophosphate <=> Hypoxanthine + alpha-D-Ribose 1-phosphate (R01863, EC 2.4.2.1). Catalysed by purine-nucleoside/S-methyl-5'-thioadenosine phosphorylase / adenosine deaminase: pgeF.
Hypoxanthine => Xanthine. Hypoxanthine + NAD+ + H2O <=> Xanthine + NADH + H+ (R01768, EC 1.17.1.4). Catalysed by xanthine dehydrogenase YagR molybdenum-binding subunit: QWW98_06355.
Guanosine <=> Guanine. Guanosine + Orthophosphate <=> Guanine + alpha-D-Ribose 1-phosphate (R02147, EC 2.4.2.1). Catalysed by purine-nucleoside/S-methyl-5'-thioadenosine phosphorylase / adenosine deaminase: pgeF.
Hypoxanthine => IMP. IMP + Diphosphate <=> Hypoxanthine + 5-Phospho-alpha-D-ribose 1-diphosphate (R01132, EC 2.4.2.8). Catalysed by hypoxanthine phosphoribosyltransferase: hpt (QWW98_20800).
dAMP <=> dADP. ATP + dAMP <=> ADP + dADP (R01547, EC 2.7.4.3). Catalysed by adenylate kinase: QWW98_07905.
dADP <=> dATP. ATP + dADP <=> ADP + dATP (R01137, EC 2.7.4.6). Catalysed by nucleoside-diphosphate kinase: ndk.
Adenosine <=> Adenine. Adenosine + Orthophosphate <=> Adenine + alpha-D-Ribose 1-phosphate (R01561, EC 2.4.2.1). Catalysed by purine-nucleoside/S-methyl-5'-thioadenosine phosphorylase / adenosine deaminase: pgeF.
Xanthine => Xanthosine 5'-phosphate. Xanthosine 5'-phosphate + Diphosphate <=> Xanthine + 5-Phospho-alpha-D-ribose 1-diphosphate (R02142, EC 2.4.2.8). Catalysed by hypoxanthine phosphoribosyltransferase: hpt.
ATP => 3',5'-Cyclic AMP. ATP <=> 3',5'-Cyclic AMP + Diphosphate (R00089, EC 4.6.1.1). Catalysed by adenylate cyclase: QWW98_09870, QWW98_12745.
Guanine => GMP. GMP + Diphosphate <=> Guanine + 5-Phospho-alpha-D-ribose 1-diphosphate (R01229, EC 2.4.2.8). Catalysed by hypoxanthine phosphoribosyltransferase: hpt.
dGDP <=> dGTP. ATP + dGDP <=> ADP + dGTP (R01857, EC 2.7.4.6). Catalysed by nucleoside-diphosphate kinase: ndk.
dGTP => dGMP. dGTP + H2O <=> dGMP + Diphosphate (R01855, EC 3.6.1.-). Catalysed by XTP/dITP diphosphohydrolase: rdgB (QWW98_00170).
dGMP <=> dGDP. ATP + dGMP <=> ADP + dGDP (R02090, EC 2.7.4.8). Catalysed by guanylate kinase: gmk.
N6-Succino-2-amino-2'-deoxyadenylate => dZMP. N6-Succino-2-amino-2'-deoxyadenylate <=> dZMP + Fumarate (R12851, EC 4.3.2.2). Catalysed by adenylosuccinate lyase: purB.
dZMP => dZDP. dZMP + ATP <=> dZDP + ADP (R12852, EC 2.7.4.8). Catalysed by guanylate kinase: gmk.
dZDP => dZTP. dZDP + ATP <=> dZTP + ADP (R12853, EC 2.7.4.6). Catalysed by nucleoside-diphosphate kinase: ndk.
GTP => Guanosine 3'-diphosphate 5'-triphosphate. ATP + GTP <=> AMP + Guanosine 3'-diphosphate 5'-triphosphate (R00429, EC 2.7.6.5). Catalysed by GTP diphosphokinase / guanosine-3',5'-bis(diphosphate) 3'-diphosphatase: QWW98_02275.
Guanosine 3',5'-bis(diphosphate) <=> GDP. Guanosine 3',5'-bis(diphosphate) + H2O <=> GDP + Diphosphate (R00336, EC 3.1.7.2). Catalysed by GTP diphosphokinase / guanosine-3',5'-bis(diphosphate) 3'-diphosphatase: QWW98_02275.
GTP => 3',5'-Cyclic GMP. GTP <=> 3',5'-Cyclic GMP + Diphosphate (R00434, EC 4.6.1.1). Catalysed by adenylate cyclase: QWW98_09870, QWW98_12745.
IDP <=> ITP. ATP + IDP <=> ADP + ITP (R00722, EC 2.7.4.6). Catalysed by nucleoside-diphosphate kinase: ndk.
ITP => IMP. ITP + H2O <=> IMP + Diphosphate (R00720, EC 3.6.1.66). Catalysed by XTP/dITP diphosphohydrolase: rdgB.
alpha-D-Ribose 1-phosphate <=> D-Ribose 5-phosphate (R01057, EC 5.4.2.2). Catalysed by phosphoglucomutase: pgm (QWW98_06525).
XTP => Xanthosine 5'-phosphate. XTP + H2O <=> Xanthosine 5'-phosphate + Diphosphate (R02720, EC 3.6.1.66). Catalysed by XTP/dITP diphosphohydrolase: rdgB.
dIDP <=> dITP. ATP + dIDP <=> ADP + dITP (R03530, EC 2.7.4.6). Catalysed by nucleoside-diphosphate kinase: ndk.
dITP => 2'-Deoxyinosine 5'-phosphate. dITP + H2O <=> 2'-Deoxyinosine 5'-phosphate + Diphosphate (R03531, EC 3.6.1.66). Catalysed by XTP/dITP diphosphohydrolase: rdgB.
Sulfate => Adenylyl sulfate. ATP + Sulfate <=> Diphosphate + Adenylyl sulfate (R00529, EC 2.7.7.4). Catalysed by bifunctional enzyme CysN/CysC: cysC (QWW98_28010); sulfate adenylyltransferase subunit 1: QWW98_05875; sulfate adenylyltransferase subunit 2: cysD (QWW98_05870), cysD (QWW98_28005).
Adenylyl sulfate => 3'-Phosphoadenylyl sulfate. ATP + Adenylyl sulfate <=> ADP + 3'-Phosphoadenylyl sulfate (R00509, EC 2.7.1.25). Catalysed by bifunctional enzyme CysN/CysC: cysC.

## Modules complete in this genome
De novo purine biosynthesis, PRPP + glutamine => IMP (M00048)
Adenine ribonucleotide biosynthesis, IMP => ADP,ATP (M00049)
Purine degradation, xanthine => urea (M00546)
